AGORA2 Enterococcus faecalis TX0031: Xenobiotics metabolism
Organism: Enterococcus faecalis TX0031
34 reactions and 31 genes.

1. 5-Amino-4-imidazole carboxylate synthase (AIZLCS)
   5-Aminoimidazole + Carbon dioxide <=> 4-Amino-5-imidazolecarboxylic acid + proton  (cytosol)
   Genes: WP_002355939.1

2. alcophosphamide:NAD+ oxidoreductase (APOR)
   Aldophosphamide + proton + Nicotinamide adenine dinucleotide - reduced <=> Alcophosphamide + Nicotinamide adenine dinucleotide  (cytosol)
   Genes: HMPREF9502_RS14200 or HMPREF9502_RS10485 or WP_002357501.1 or WP_002354901.1

3. 2-carboxybenzaldehyde dehydrogenase (CBZALDDH)
   Water + Nicotinamide adenine dinucleotide + o-Formylbenzoic acid <=> 2 proton + Nicotinamide adenine dinucleotide - reduced + Phthalate  (cytosol)
   Genes: HMPREF9502_RS05650 or WP_002381968.1

4. 3-Carboxy-2-hydroxymuconate semialdehyde decarboxylase (CHMSADC)
   2-Hydroxymuconate semialdehyde + Carbon dioxide <=> 3-Carboxy-2-hydroxymuconate semialdehyde + proton  (cytosol)
   Genes: WP_002355939.1

5. Cyanohydrin benzaldehyde-lyase (CHNZALDL)
   Cyanohydrin <=> hydrogen cyanide + Ketone  (cytosol)
   Genes: WP_002354907.1

6. cyclic-imide amidohydrolase (decyclicizing) (CIAH)
   Water + 2,5-Pyrroledione <=> proton + Maleamate  (cytosol)
   Genes: WP_002356588.1 or HMPREF9502_RS16235

7. Bis(4-chlorophenyl)methane carboxylase (CLPMC)
   Bis(4-chlorophenyl)methane + Carbon dioxide <=> Bis(4-chlorophenyl)acetate + proton  (cytosol)
   Genes: WP_002355939.1

8. cis-3-Chloro-2-propene-1-ol:NAD+ oxidoreductase (CLPOR)
   cis-3-Chloro-2-propene-1-ol + Nicotinamide adenine dinucleotide <=> cis-3-Chloroallyl aldehyde + proton + Nicotinamide adenine dinucleotide - reduced  (cytosol)
   Genes: HMPREF9502_RS14200 or WP_002357501.1 or HMPREF9502_RS10485 or WP_002354901.1

9. Cyromazine hydrolase (CMZNH)
   Cyclopropylmelamine + Water + proton <=> N-Cyclopropylammeline + Ammonium  (cytosol)
   Genes: HMPREF9502_RS15825

10. N-Cyclopropylammeline Hydrolase (CPAMLNH)
   N-Cyclopropylammeline + Water + proton <=> N-Cyclopropylammelide + Ammonium  (cytosol)
   Genes: HMPREF9502_RS15825

11. N-Cyclopropylammelide Hydrolase (CPALDH)
   N-Cyclopropylammelide + Water + proton <=> Cyanuric acid + Cyclopropylamine  (cytosol)
   Genes: HMPREF9502_RS15825

12. Cephalosporin-C acetylhdrolase (CSPRNAH)
   Cephalosporin C + Water <=> Acetate + Deacetylcephalosporin C + proton  (cytosol)
   Genes: WP_002383919.1

13. Dichloromethane chloride-lyase (chloride-hydrolysing) (DCMTHCL)
   Dichloromethane + Water <=> 2 Hydrochloric Acid + formaldehyde  (cytosol)
   Genes: HMPREF9502_RS16655

14. formaldehyde:NAD+ oxidoreductase (mycothiol-formylating) (FALDOR)
   formaldehyde + Mycothiol + Nicotinamide adenine dinucleotide <=> proton + Nicotinamide adenine dinucleotide - reduced + S-Formylmycothiol  (cytosol)
   Genes: HMPREF9502_RS05650 or WP_002381968.1

15. 5-deoxy-5-fluorocytidine aminohydrolase (DOFCAH)
   5-Deoxy-5-fluorocytidine + Water + proton <=> 5-Deoxy-5-fluorouridine + Ammonium  (cytosol)
   Genes: HMPREF9502_RS10900

16. N-Formimino-L-aspartate hydroxylase (FASPH)
   N-Formimino-L-aspartate <=> Water + Imidazolone acetate  (cytosol)
   Genes: HMPREF9502_RS08995 or HMPREF9502_RS11160 or WP_002393896.1

17. N-Formimino-L-aspartate iminohydrolase (FASPIH)
   Water + N-Formimino-L-aspartate <=> N-Formyl-L-aspartate + Ammonium  (cytosol)
   Genes: HMPREF9502_RS09055

18. ATP:5-fluorodeoxyuridine 5-phosphotransferase (FDOUPT)
   5-Fluorodeoxyuridine + ATP <=> 5-Fluorodeoxyuridine monophosphate + ADP  (cytosol)
   Genes: WP_002386031.1

19. 5-fluorouridine monophosphate:diphosphate phospho-alpha-D-ribosyl-transferase (FUMNPRT)
   5-Fluorouracil + proton + 5-Phospho-alpha-D-ribose 1-diphosphate <=> 5-Fluorouridine monophosphate + Diphosphate  (cytosol)
   Genes: HMPREF9502_RS13495 or WP_002385863.1 or WP_002357291.1

20. 2-Hydroxy-cyclohexan-1-one amidohydrolase (HCHAH)
   epsilon-Caprolactam + Water <=> 6-Aminohexanoate  (cytosol)
   Genes: HMPREF9502_RS08995 or HMPREF9502_RS11160 or WP_002393896.1

21. 2-Hydroxyisophthalate Decarboxylase (HIPDC)
   proton + 2-Hydroxy-1,3-benzenedicarboxylic acid <=> Carbon dioxide + Salicylic acid, o-Hydroxybenzoic acid  (cytosol)
   Genes: WP_002355939.1

22. Trichloroethanol:NAD+ Oxidoreductase (HMR_7038), EC 1.1.1.1
   Chloral Hydrate + proton + Nicotinamide adenine dinucleotide - reduced => Trichloroethanol + Water + Nicotinamide adenine dinucleotide  (cytosol)
   Genes: HMPREF9502_RS14200 or WP_002357501.1 or HMPREF9502_RS10485 or WP_002354901.1

23. 4-Hydroxymethylsalicylaldehyde: NAD+ Oxidoreductase (HMSALDOR)
   2-Hydroxy-4-hydroxymethyl-benzaldehyde + Water + Nicotinamide adenine dinucleotide <=> 4-Hydroxymethylsalicylate + 2 proton + Nicotinamide adenine dinucleotide - reduced  (cytosol)
   Genes: HMPREF9502_RS05650 or WP_002381968.1

24. 1-Hydroxy-2-naphthaldehyde: NAD+ Oxidoreductase (HNALDOR)
   1-Hydroxy-2-naphthaldehyde + Water + Nicotinamide adenine dinucleotide <=> 1-Hydroxy-2-naphthoate + 2 proton + Nicotinamide adenine dinucleotide - reduced  (cytosol)
   Genes: WP_002381968.1 or HMPREF9502_RS05650

25. 4-hydroxy-5-phenyltetrahydro-1,3-oxazin-2-one:NAD+ oxidoreductase (HPTHOOR)
   4-Hydroxy-5-phenyltetrahydro-1,3-oxazin-2-one + Nicotinamide adenine dinucleotide <=> 5-Phenyl-1,3-oxazinane-2,4-dione + proton + Nicotinamide adenine dinucleotide - reduced  (cytosol)
   Genes: HMPREF9502_RS14200 or WP_002357501.1 or HMPREF9502_RS10485 or WP_002354901.1

26. ATP:5-methyldeoxycytidine-5-phosphate phosphotransferase (MDOCPPT)
   ATP + Deoxy-5-methylcytidylate <=> 5-Methyldeoxycytidine diphosphate + ADP  (cytosol)
   Genes: WP_002356761.1

27. 3-Methylsalicylaldehyde: NAD+ Oxidoreductase (MSALDOR)
   Water + 2-Hydroxy-3-methylbenzaldehyde + Nicotinamide adenine dinucleotide <=> 3-Methylsalicylate + 2 proton + Nicotinamide adenine dinucleotide - reduced  (cytosol)
   Genes: HMPREF9502_RS05650 or WP_002381968.1

28. 1-Naphthaldehyde: NAD+ Oxidoreductase (NPTHALDOR)
   1-Naphthaldehyde + Water + Nicotinamide adenine dinucleotide <=> alpha-Naphthoic acid + 2 proton + Nicotinamide adenine dinucleotide - reduced  (cytosol)
   Genes: HMPREF9502_RS05650 or WP_002381968.1

29. 2-Naphthaldehyde: NAD+ Oxidoreductase (NPTHLTOR)
   2-Naphthaldehyde + Water + Nicotinamide adenine dinucleotide <=> beta-Naphthoic acid + 2 proton + Nicotinamide adenine dinucleotide - reduced  (cytosol)
   Genes: HMPREF9502_RS05650 or WP_002381968.1

30. 2-phenyl-1,3-propanediol monocarbamate:NAD+ oxidoreductase (PPDMCOR)
   2-Phenyl-1,3-propanediol monocarbamate + Nicotinamide adenine dinucleotide <=> 3-Carbamoyl-2-phenylpropionaldehyde + proton + Nicotinamide adenine dinucleotide - reduced  (cytosol)
   Genes: HMPREF9502_RS14200 or WP_002357501.1 or HMPREF9502_RS10485 or WP_002354901.1

31. ATP:streptomycin 6-phosphotransferase (SMCNPT)
   ATP + Streptomycin <=> ADP + Streptomycin 6-phosphate  (cytosol)
   Genes: HMPREF9502_RS05800 or WP_002355594.1

32. trans-3-Chloro-2-propene-1-ol:NAD+ oxidoreductase (TCLPOR)
   Nicotinamide adenine dinucleotide + trans-3-Chloro-2-propene-1-ol <=> proton + Nicotinamide adenine dinucleotide - reduced + trans-3-Chloroallyl aldehyde  (cytosol)
   Genes: WP_002354901.1 or HMPREF9502_RS14200 or WP_002357501.1 or HMPREF9502_RS10485

33. 6-thioinosine 5-monophosphate:NAD+ oxidoreductase (TIMNPOR)
   6-Thioinosine 5-monophosphate + Water + Nicotinamide adenine dinucleotide <=> 6-Thioxanthine 5-monophosphate + proton + Nicotinamide adenine dinucleotide - reduced  (cytosol)
   Genes: WP_002355966.1

34. ATP:viomycin O-phosphotransferase (VMCNPT)
   ATP + Viomycin <=> ADP + proton + O-Phosphoviomycin  (cytosol)
   Genes: WP_002392805.1 or WP_002356519.1 or WP_002355572.1 or HMPREF9502_RS15655 or WP_002392579.1

Genes: WP_002355939.1, HMPREF9502_RS14200, HMPREF9502_RS10485, WP_002357501.1, WP_002354901.1, HMPREF9502_RS05650, WP_002381968.1, WP_002354907.1, WP_002356588.1, HMPREF9502_RS16235, HMPREF9502_RS15825, WP_002383919.1, HMPREF9502_RS16655, HMPREF9502_RS10900, HMPREF9502_RS08995, HMPREF9502_RS11160, WP_002393896.1, HMPREF9502_RS09055, WP_002386031.1, HMPREF9502_RS13495, WP_002385863.1, WP_002357291.1, WP_002356761.1, HMPREF9502_RS05800, WP_002355594.1, WP_002355966.1, WP_002392805.1, WP_002356519.1, WP_002355572.1, HMPREF9502_RS15655, WP_002392579.1